B_producta (DriesClose/Validation-PaRMMoSaHN): Exchange and demand reactions
Organism: an organism or community that the file does not name
190 reactions.

Boundary reactions, extracellular space, leaves the system: H2O; Taurocholate; Taurine; Cholate; Glycochenodeoxycholate; Glycine; Chenodiol; Taurochenodeoxycholate; Glycocholate; Phosphate; L-Glutamate; D-Glucose; Heme; Mn2+; Zn2+; L-Lysine; L-Aspartate; Sulfate; L-Arginine; L-Glutamine; Ornithine; Urea; Choline; D-Ribose; L-Leucine; Galactose; Putrescine; L-Histidine; L-Proline; Co2+; Xylose; L-Valine; L-Threonine; Maltose; Nitrate; L-Arabinose; Ni2+; Spermidine; H2S2O3; Thiamin; L-Isoleucine; BET; fe3; H+; Uracil; Cytidine; XAN; Guanosine; L-Malate; Na+; Citrate; L-Alanine; L-Methionine; BIOT; L-Cysteine; L-Tyrosine; Inosine; Adenosine; NH3; Pyruvate; Neu5Ac; Acetate; L-Asparagine; Ca2+; Cd2+; CELB; Cu2+; Fe2+; D-Fructose; Fumarate; GABA; GLUM; gamma-butyrobetaine; GLCN; L-Inositol; K+; LACT; L-Lactate; Amylotriose; Melibiose; D-Mannitol; Molybdate; Nitrite; Propionate; PPi; Puromycin; Melitose; L-Rhamnose; Succinate; L-Tryptophan; Xanthosine; 2-keto-3-deoxygluconate; Butyrate; L-Fucose; Cl-; Carnitine; Cyanate; Deoxyguanosine; D-Lactate; Decanoate; ddca; Myristic acid; tetradecenoate; Palmitate; hexadecenoate; ocdca; octadecenoate; Hexanoate; octanoate; D-Galactonate; Hg2+; kdo2-lipid a; Maltotetraose; Mg; Pb; D-Arabinose; CoA; Maltoheptaose; TRHL; L-Serine; Maltodextrin; Benzoate; 4-Hydroxybenzoate; Itaconate; mql7; Menaquinone 7; methymenaquinol 7; methylmenaquinone 7; D-Mannose; Stachyose; (2,1-beta-D-fructan); Deoxycholate; beta-Lactose; Lacto-N-biose; Folate; N-Acetyl-beta-D-glucosaminyl-1,3-N-acetyl-D-galactosaminyl-R; N-Acetyl-D-glucosamine; -[GalNAc(alpha1->O)]Ser-; N-Acetyl-beta-D-glucosaminyl-1,6-(N-acetyl-beta-D-glucosaminyl-1,3)- N-acetyl-D-galactosaminyl-R; N-Acetyl-D-chondrosamine; Protein-Linked Serine Or Threonine Residue (O-Glycosylation Site)-e0; Maltotridecaose-e0; Maltooctaose-e0; Maltohexaose-e0; Maltoundecaose-e0; starch (n=27, 3xalpha1-6, 23xalpha1-4)-e0; starch (n=19, 3xalpha1-6, 15xalpha1-4)-e0; 3alpha,12alpha-Dihydroxy-7-oxo-5beta-cholanate; (5beta,7alpha,12alpha)-7,12-dihydroxy-3-oxocholan-24-oate; (3beta,5beta,7alpha,12alpha)-3,7,12-trihydroxycholan-24-oate.

Boundary reactions, extracellular space, leaves the system: (3alpha,5beta)-3-hydroxy-7-oxocholan-24-oate; 6-deoxy-6-sulfo-D-glucopyranose; (S)-2,3-Dihydroxypropane-1-sulfonate-e0; Cellotetraose; Cellulose-e0; Xylan-b-1-4-e0; Glycogen; CO2; O2; 5-Methylthio-D-ribose; (R)-1,2-Propanediol; 1,2-Propanediol; Acetaldehyde; HCN; DMSO; Methyl sulfide; Ethanol; Formaldehyde; D-Glyceraldehyde; H2O2; H2S; H2; indol; Nitrous oxide; NO; Propanal; (CH3)3NO; MTTL; Methane; CO; Methanol; N2; hn; n-Butanol; Acetone; 1,3-Propanediol; 3-(1H-indol-3-yl)propanoate; Phenylpropanoate; Phloretate.

Boundary reactions, cytosol, leaves the system: p-Cresol.